Path2Models BMID000000140834: Fatty acid elongation
Organism: Synechococcus sp. (strain ATCC 27264 / PCC 7002 / PR-6)
1 reaction and 1 gene.
The model assigns no subsystems; reactions are grouped by the KEGG pathway of their KEGG reaction, so a group may be only a fragment of its pathway. Arrows are two-way because the pipeline did not curate directions.

1. Palmitoyl-CoA hydrolase (MNXR1988_i), EC 3.1.2.2, 3.1.2.22
   H2O + palmitoyl-CoA <-> H(+) + palmitate + CoA  (intracellular)
   Genes: SYNPCC7002_A0675